Organism: Saccharomyces cerevisiae
Category: Metabolite Pathway / Metabolic

Summary
The biosynthesis of cardiolipin (CL) begins in the endoplasmic reticulum. Glycerone phosphate interacts with an NADPH resulting in the release of NADP and glycerol 3-phosphate. Glycerol 3-phosphate reacts with glycerol-3-phosphate O-acyltransferase resulting in the release of 1-acyl-sn-glycerol 3-phosphate (lysophosphatidic acid or LysoPA). The resulting compound reacts with an acyl-CoA via lysophosphatidate acyltransferase, resulting in the release of a phosphatidic acid (PA or 1,2-diacyl-sn-glycerol 3-phosphate). Phosphatidic acid is transported to the mitochondrial outer membrane. Once in, it gets transported into the mitochondrial inner membrane. The phosphatidic acid reacts with cytidine triphosphate through a phosphatidate cytidyltransferase resulting in the release of a CDP-diacylglycerol (CDP-DG). The resulting compound reacts with a glycerol 3-phosphate through a CDP-diacylglycerol-glycerol-3-phosphate 3-phosphatidyltransferase resulting in the release of cytidine monophosphate and phosphatidylglycerophosphate (PGP). PGP reacts with phosphatidylglycerophosphatase GEP4 resulting in the release of phosphatidylglycerol (PG). PG reacts with a CDP-DG through a cardiolipin synthase resulting in the release of CL and cytidine monophosphate. Cardiolipin remodelling begins with the removal of an acyl chain to form 1-monolysocardiolipin (1-MLCL) via the lipase Cld1p. This is followed by the enzyme Taz1p transferring an acyl chain from a phospholipid (e.g. phosphatidylcholine) to reform cardiolipin.

Reactions
1. Hydrogen Ion + Glycerone phosphate + NADPH => NADP + Glycerol 3-phosphate
2. (2E)-Hexadecenoyl-CoA + Glycerol 3-phosphate => Coenzyme A + 1-palmitoylglycerol 3-phosphate; enzyme: Glycerol-3-phosphate O-acyltransferase (GPT2, SCT1)
3. Palmityl-CoA + 1-palmitoylglycerol 3-phosphate => Coenzyme A + PA(10:0/18:0); enzyme: oleoyl-CoA: lysophosphatidate acyltransferase (LOA1, ALE1, TGL4, SLC1, TGL5)
4. Transport: PA(10:0/18:0) [Mitochondrial Outer Membrane] => PA(10:0/18:0) [Inner Membrane]; transporter: Ups1/Mdm35p heterodimer (UPS1, MDM35)
5. Transport: PA(10:0/18:0) [Endoplasmic Reticulum] => PA(10:0/18:0) [Mitochondrial Outer Membrane]; transporter: ERMES COMPLEX (MMM1, MDM12, MDM10, MDM34)
6. Cytidine triphosphate + Hydrogen Ion + PA(10:0/18:0) => CDP-DG(10:0/18:0) + Pyrophosphate; enzyme: Phosphatidate cytidylyltransferase (CDS1, TAM41); EC 2.7.7.41
7. CDP-DG(10:0/18:0) + Glycerol 3-phosphate => Cytidine monophosphate + PGP(16:0/16:0) + Hydrogen Ion; enzyme: CDP-diacylglycerol--glycerol-3-phosphate 3-phosphatidyltransferase (PGS1); EC 2.7.8.5
8. Water + PGP(16:0/16:0) => PG(16:0/16:0) + Phosphate; enzyme: Phosphatidylglycerophosphatase GEP4, mitochondrial (GEP4); EC 3.1.3.27
9. PG(16:0/16:0) + CDP-DG(16:0/16:0) => Cytidine monophosphate + Hydrogen Ion + CL(10:0/18:0/18:1(11Z)/22:1(11Z)); enzyme: Cardiolipin synthase (CMP-forming) (CRD1); EC 2.7.8.41
10. CL(10:0/18:0/18:1(11Z)/22:1(11Z)) => CL(10:0/18:0/18:1(11Z)/22:1(11Z)) (the change is not specified)
11. CL(10:0/18:0/18:1(11Z)/22:1(11Z)) => 1-MLCL(0:0/16:0/16:0/16:0); enzyme: lipase Cldp1 (CENPK1137D_3078)
12. 1-MLCL(0:0/16:0/16:0/16:0) => 2-MLCL(16:0/16:0/16:0/0:0)
13. 2-MLCL(16:0/16:0/16:0/0:0) => 2-MLCL(16:0/16:0/16:0/0:0) (the change is not specified)
14. 2-MLCL(16:0/16:0/16:0/0:0) => CL(10:0/18:0/18:1(11Z)/22:1(11Z)); enzyme: transacylase Taz1p (CENPK1137D_1833)

Proteins
Glycerol-3-phosphate O-acyltransferase 2 (GPT2, P36148); Glycerol-3-phosphate O-acyltransferase 1 (SCT1, P32784); acyl-CoA:lyso-phospholipid acyltransferase (ALE1, Q08548); Probable 1-acyl-sn-glycerol-3-phosphate acyltransferase (SLC1, P33333); Lipase 4 (TGL4, P36165); Lysophosphatidic acid:oleoyl-CoA acyltransferase 1 (LOA1, Q06508); Lipase 5 (TGL5, Q12043); CDP-diacylglycerol--glycerol-3-phosphate 3-phosphatidyltransferase (PGS1, P25578); Phosphatidate cytidylyltransferase, mitochondrial (TAM41, P53230); Phosphatidylglycerophosphatase GEP4, mitochondrial (GEP4, P38812); Protein UPS1, mitochondrial (UPS1, Q05776); Mitochondrial distribution and morphology protein 34 (MDM34, P53083); Phosphatidate cytidylyltransferase (CDS1, P38221); Mitochondrial distribution and morphology protein 35 (MDM35, O60200); Maintenance of mitochondrial morphology protein 1 (MMM1, P41800); Mitochondrial distribution and morphology protein 10 (MDM10, P18409); Mitochondrial distribution and morphology protein 12 (MDM12, Q92328); Cardiolipin synthase (CMP-forming) (CRD1, Q07560); lipase Cldp1 (CENPK1137D_3078, N1P9W4); transacylase Taz1p (CENPK1137D_1833, N1NWI7)

Metabolites
(2E)-Hexadecenoyl-CoA; 1-MLCL(0:0/16:0/16:0/16:0); 1-palmitoylglycerol 3-phosphate; 2-MLCL(16:0/16:0/16:0/0:0); CDP-DG(10:0/18:0); CDP-DG(16:0/16:0); CL(10:0/18:0/18:1(11Z)/22:1(11Z)); Coenzyme A; Cytidine monophosphate; Cytidine triphosphate; Glycerol 3-phosphate; Glycerone phosphate; Hydrogen Ion; NADP; NADPH; PA(10:0/18:0); PG(16:0/16:0); PGP(16:0/16:0); Palmityl-CoA; Phosphate; Pyrophosphate; Water

References
PMID 8196651, PMID 7961476, PMID 15210723, PMID 7476212, PMID 8789261, PMID 9169874, PMID 11544256, PMID 8196765, PMID 24374639, PMID 7608137, PMID 1332308, PMID 8972579, PMID 8203164

Pathway: Cardiolipin Biosynthesis CL(10:0/18:0/18:1(11Z)/22:1(11Z)) (SMP0004838, PW005636)